Glycine, serine and threonine metabolism in Gardnerella vaginalis
Subsystem of 2702.181 (emmamglass/Gardnerella_Pangenome), a genome-scale metabolic model of Gardnerella vaginalis. It holds 10 reactions and 11 genes.
The model file names no subsystems; reactions are grouped by the subsystem or pathway that their identifiers have in BiGG, VMH, KEGG or MetaCyc, so a group may be only a fragment of its pathway.
The model names genes by KEGG entries, such as gva:HMPREF0424_0898. These are probably homologs, not this organism's own genes.

1. L-O-Phosphoserine phosphohydrolase (rxn30983_c), EC 3.1.3.3
   phosphoserine + H2O => L-Serine + Phosphate  (cytosol)
   Genes: gva:HMPREF0424_0898

2. L-Serine Ammonia-Lyase (rxn32961_c), EC 4.2.1.13, 4.3.1.17, 4.3.1.19
   L-Serine => NH3 + Pyruvate  (cytosol)
   Genes: gva:HMPREF0424_0569

3. 5,10-Methylenetetrahydrofolate:glycine hydroxymethyltransferase (rxn38130_c), EC 2.1.2.1
   L-Serine + Tetrahydrofolate <=> H2O + Glycine + 5-10-Methylenetetrahydrofolate  (cytosol)
   Genes: emt:CPZ25_004365

4. Aspartate Kinase (rxn27724_c), EC 2.7.2.4
   ATP + L-Aspartate <=> ADP + 4-Phospho-L-aspartate  (cytosol)
   Genes: blo:BL0493 or gvg:HMPREF0421_20042

5. Aspartate-Semialdehyde Dehydrogenase (rxn33374_c), EC 1.2.1.11
   4-Phospho-L-aspartate + NADPH + H+ <=> L-Aspartate4-semialdehyde + NADP + Phosphate  (cytosol)
   Genes: gva:HMPREF0424_0130 or kci:CKCE_0405

6. Homoserine Dehydrogenase (rxn27933_c), EC 1.1.1.3
   NAD + L-Homoserine <=> NADH + H+ + L-Aspartate4-semialdehyde  (cytosol)
   Genes: gva:HMPREF0424_1231

7. Homoserine Dehydrogenase (rxn27932_c), EC 1.1.1.3
   NADP + L-Homoserine <=> NADPH + H+ + L-Aspartate4-semialdehyde  (cytosol)
   Genes: gva:HMPREF0424_1231

8. Creatine amidinohydrolase (rxn01142_c), EC 3.5.3.3
   Creatine + H2O => Urea + Sarcosine  (cytosol)
   Genes: bph:Bphy_6284

9. ATP:L-homoserine O-phosphotransferase (rxn38153_c), EC 2.7.1.39
   ATP + L-Homoserine => ADP + H+ + O-Phospho-L-homoserine  (cytosol)
   Genes: gva:HMPREF0424_1230

10. O-Phospho-L-homoserine phospho-lyase (adding water) (rxn31088_c), EC 4.2.3.1, 4.2.99.2
   O-Phospho-L-homoserine + H2O => L-Threonine + Phosphate  (cytosol)
   Genes: gva:HMPREF0424_1019

Genes: gva:HMPREF0424_0130, kci:CKCE_0405, gva:HMPREF0424_1019, gva:HMPREF0424_0898, blo:BL0493, gvg:HMPREF0421_20042, bph:Bphy_6284, gva:HMPREF0424_0569, gva:HMPREF0424_1230, gva:HMPREF0424_1231, emt:CPZ25_004365